One subsystem of blankName (saracardoso/Metabolic_Models), a genome-scale metabolic model of Homo sapiens: 47 reactions and 53 genes.

- H+ + oxalosuccinate -> AKG + CO2 in the cytosol. MAR04111 (EC 1.1.1.42), encoded by IDH1 or IDH2. PMID 16489927, 9866202.
- H+ + oxalosuccinate -> AKG + CO2 in the mitochondria. MAR04112 (EC 1.1.1.42), encoded by IDH1 or IDH2. PMID 16489927, 9866202.
- AKG + H+ + thiamin-PP -> 3-carboxy-1-hydroxypropyl-ThPP + CO2 in the mitochondria. MAR04209 (EC 1.2.4.2), encoded by OGDH or DHTKD1 or OGDHL. PMID 10676873, 3207422. Closed in the default model.
- 3-carboxy-1-hydroxypropyl-ThPP + lipoamide -> S-succinyldihydrolipoamide + thiamin-PP in the mitochondria. MAR06413 (EC 1.2.4.2), encoded by OGDH or DHTKD1 or OGDHL. PMID 10676873. Closed in the default model.
- CoA + S-succinyldihydrolipoamide -> dihydrolipoamide + succinyl-CoA in the mitochondria. MAR06414 (EC 2.3.1.61), encoded by DLST. PMID 8076640, 9620315. Closed in the default model.
- acetoacetate + succinyl-CoA -> acetoacetyl-CoA + succinate in the mitochondria. MAR03787 (EC 2.8.3.5), encoded by OXCT1 or OXCT2. PMID 8751852. Closed in the default model.
- CoA + GTP + succinate <-> GDP + Pi + succinyl-CoA in the mitochondria. MAR04147 (EC 6.2.1.4), encoded by (SUCLG1 and SUCLG2) or (SUCLA2 and SUCLG1). PMID 2943604, 3422742, 3956747, 9765291.
- ADP + Pi + succinyl-CoA <-> ATP + CoA + succinate in the mitochondria. MAR04152 (EC 6.2.1.5), encoded by (SUCLG1 and SUCLG2) or (SUCLA2 and SUCLG1). PMID 2943604, 3956747, 9765291.
- fumarate + ubiquinol <-> succinate + ubiquinone in the mitochondria. MAR04652 (EC 1.3.5.1), encoded by SDHA and SDHB and SDHC and SDHD. PMID 2843227.
- FADH2 + fumarate <-> FAD + succinate in the mitochondria. MAR08743 (EC 1.3.5.1), encoded by SDHA and SDHB and SDHC and SDHD.
- AKG + CoA + NAD+ -> CO2 + NADH + succinyl-CoA in the mitochondria. MAR05297 (EC 1.2.4.2), encoded by DLD and OGDH and DLST. PMID 18004749, 18206986, 3207422.
- AKG + H+ + lipoamide -> CO2 + S-succinyldihydrolipoamide in the mitochondria. MAR06411 (EC 1.2.4.2), encoded by OGDH or DHTKD1 or OGDHL. PMID 10676873. Closed in the default model.
- H+ + oxalosuccinate -> AKG + CO2 in the peroxisome. MAR04113 (EC 1.1.1.42), encoded by IDH1 or IDH2. PMID 16489927, 9866202.
- ATP + citrate + CoA -> acetyl-CoA + ADP + OAA + Pi in the cytosol. MAR04149 (EC 2.3.3.8), encoded by ACLY. PMID 1371749, 7417478.
- H+ + NADH + OAA -> malate + NAD+ in the cytosol. MAR04139 (EC 1.1.1.37), encoded by MDH1 or MDH1B. PMID 6625603, 7305925. Closed in the default model.
- fumarate + H2O <-> malate in the cytosol. MAR04408 (EC 4.2.1.2), encoded by FH. PMID 7287666.
- fumarate + H2O <-> malate in the mitochondria. MAR04410 (EC 4.2.1.2), encoded by FH. PMID 7287666.
- H+ + NADH + OAA <-> malate + NAD+ in the mitochondria. MAR04141 (EC 1.1.1.37), encoded by MDH2. PMID 6625603, 7305925.
- citrate <-> isocitrate in the cytosol. MAR04454 (EC 4.2.1.3), encoded by ACO1 or IREB2. PMID 15263083, 16511074.
- isocitrate + NADP+ -> AKG + CO2 + NADPH in the cytosol. MAR00710 (EC 1.1.1.42), encoded by IDH1 or IDH2. PMID 10521434, 15173171.
- H+ + NADPH + oxalosuccinate <-> isocitrate + NADP+ in the cytosol. MAR04585 (EC 1.1.1.42), encoded by IDH1 or IDH2. PMID 10521434, 16489927, 9866202.
- cis-aconitate + H2O <-> citrate in the mitochondria. MAR04458 (EC 4.2.1.3), encoded by ACO2 or ACO1. PMID 15263083, 16511074.
- citrate + CoA + H+ <-> acetyl-CoA + H2O + OAA in the mitochondria. MAR04145 (EC 2.3.3.1, 2.3.3.3), encoded by CS. PMID 12549038.
- citrate <-> isocitrate in the mitochondria. MAR04456 (EC 4.2.1.3), encoded by ACO2 or ACO1. PMID 15263083, 16511074.
- isocitrate + NAD+ -> AKG + CO2 + NADH in the mitochondria. MAR03957 (EC 1.1.1.41), encoded by IDH3G or IDH3B or IDH3A.
- isocitrate + NADP+ -> AKG + CO2 + NADPH in the mitochondria. MAR03958 (EC 1.1.1.42), encoded by IDH1 or IDH2.
- H+ + NADPH + oxalosuccinate <-> isocitrate + NADP+ in the mitochondria. MAR04586 (EC 1.1.1.42), encoded by IDH1 or IDH2. PMID 10521434, 16489927, 9866202.
- H+ + NADH + oxalosuccinate <-> isocitrate + NAD+ in the mitochondria. MAR04588 (EC 1.1.1.42), encoded by IDH1 or IDH2. PMID 10521434, 16489927, 18484410, 9866202.
- cis-aconitate + H2O <-> isocitrate in the mitochondria. MAR04589 (EC 4.2.1.3), encoded by ACO2 or ACO1. PMID 15263083, 16511074.
- citrate -> acetate + OAA in the mitochondria. MAR05294 (EC 4.1.-.-), encoded by CLYBL. PMID 11741334. Closed in the default model.
- H+ + hydroxypyruvate + NADPH -> glycerate + NADP+ in the cytosol. MAR04465 (EC 1.1.1.79, 1.1.1.81), encoded by GRHPR. PMID 2689175, 4835376, 8120891, 9463747.
- ATP + glycerate -> 2-phospho-D-glycerate + ADP + H+ in the cytosol. MAR08781, no gene assigned. Closed in the default model.
- H+ + NADPH + oxalosuccinate <-> isocitrate + NADP+ in the peroxisome. MAR04587 (EC 1.1.1.42), encoded by IDH1 or IDH2. PMID 10521434, 16489927, 9866202.
- glycolate + O2 -> glyoxalate + H2O2 in the peroxisome. MAR07706 (EC 1.1.3.15), encoded by HAO1 or HAO2. Closed in the default model.
- glyoxalate + H2O + O2 -> H+ + H2O2 + oxalate in the peroxisome. MAR07704 (EC 1.1.3.15), encoded by HAO1 or HAO2. Closed in the default model.
- ATP + D-xylulose -> ADP + D-xylulose-1-phosphate + H+ in the cytosol. MAR08772 (EC 2.7.1.3), encoded by KHK. Closed in the default model.
- D-xylulose-1-phosphate -> DHAP + glycolaldehyde in the cytosol. MAR08773 (EC 4.1.2.13), encoded by ALDOC or ALDOB or ALDOA or LOC112694756. Closed in the default model.
- glycolaldehyde + H2O + NAD+ -> glycolate + 2 H+ + NADH in the cytosol. MAR08775 (EC 1.2.1.4, 1.2.1.5), encoded by ALDH3B1 or ALDH3A2 or ALDH3A1 or ALDH3B2 or ALDH9A1 or ALDH7A1 or ALDH1A3. Closed in the default model.
- H+ + hydroxypyruvate -> CO2 + glycolaldehyde in the cytosol. MAR08774, no gene assigned. Closed in the default model.
- H+ + hydroxypyruvate -> CO2 + glycolaldehyde in the mitochondria. MAR08777, no gene assigned. Closed in the default model.
- glycolaldehyde + H2O + NAD+ -> glycolate + 2 H+ + NADH in the mitochondria. MAR08778 (EC 1.2.1.3), encoded by ALDH3A2 or ALDH2 or ALDH1B1 or ALDH9A1 or ALDH7A1. Closed in the default model.
- glyoxalate + H+ + NADPH -> glycolate + NADP+ in the mitochondria. MAR08779, encoded by GRHPR.
- glyoxalate + H2O + NAD+ -> 2 H+ + NADH + oxalate in the cytosol. MAR08780 (EC 1.1.1.27), encoded by LDHB or UEVLD or LDHC or LDHAL6A or LDHD or LDHAL6B.
- H+ + hydroxypyruvate + NADH -> glycerate + NAD+ in the cytosol. MAR08782 (EC 1.1.1.79, 1.1.1.81), encoded by GRHPR.
- 3 H+ + 2 hydroxypyruvate + NADH -> NAD+ + 2 (S)-Glycerate in the cytosol. Hydroxypyruvate Reductase (NADH) (EC 1.1.1.27), encoded by (LDHB and LDHA) or LDHB or LDHA or LDHC or LDHAL6A or LDHD or LDHAL6B. PMID 14635115, 5635456.
- NAD+ + malate <-> H+ + NADH + OAA in the peroxisome. Malate Dehydrogenase, Peroxisomal, no gene assigned. PMID 17173541.
- citrate -> acetate + OAA in the cytosol. Citrate Lyase (EC 4.1.3.6), encoded by CLYBL. PMID 11741334. Closed in the default model.

Genes: IDH1, IDH2, OXCT1, OXCT2, IDH3G, IDH3B, IDH3A, MDH1, MDH1B, MDH2, CS, SUCLG1, SUCLG2, SUCLA2, ACLY, OGDH, DHTKD1, OGDHL, FH, ACO1, IREB2, ACO2, GRHPR, SDHA, SDHB, SDHC, SDHD, CLYBL, DLD, DLST, HAO1, HAO2, KHK, ALDOC, ALDOB, ALDOA, LOC112694756, ALDH3B1, ALDH3A2, ALDH3A1, ALDH3B2, ALDH9A1, ALDH7A1, ALDH1A3, ALDH2, ALDH1B1, LDHB, UEVLD, LDHC, LDHAL6A, LDHD, LDHAL6B, LDHA

Subsystem: Tricarboxylic acid cycle and glyoxylate/dicarboxylate metabolism